# Cardiolipin Biosynthesis CL(a-13:0/i-20:0/i-14:0/a-21:0) (SMP0047982, PW048888)

Organism: Homo sapiens
Category: Disease

## Description
Cardiolipin (CL) is an important component of the inner mitochondrial membrane where it constitutes about 20% of the total lipid composition. It is essential for the optimal function of numerous enzymes that are involved in mitochondrial energy metabolism. (Wikipedia) Cardiolipin biosynthesis occurs mainly in the mitochondria, but there also exists an alternative synthesis route for CDP-diacylglycerol that takes place in the endoplasmic reticulum. This second route may supplement this pathway. All membrane-localized enzymes are coloured dark green in the image. First, dihydroxyacetone phosphate (or glycerone phosphate) from glycolysis is used by the cytosolic enzyme glycerol-3-phosphate dehydrogenase [NAD(+)] to synthesize sn-glycerol 3-phosphate. Second, the mitochondrial outer membrane enzyme glycerol-3-phosphate acyltransferase esterifies an acyl-group to the sn-1 position of sn-glycerol 3-phosphate to form 1-acyl-sn-glycerol 3-phosphate (lysophosphatidic acid or LPA). Third, the enzyme 1-acyl-sn-glycerol-3-phosphate acyltransferase converts LPA into phosphatidic acid (PA or 1,2-diacyl-sn-glycerol 3-phosphate) by esterifying an acyl-group to the sn-2 position of the glycerol backbone. PA is then transferred to the inner mitochondrial membrane to continue cardiolipin synthesis. Fourth, magnesium-dependent phosphatidate cytidylyltransferase catalyzes the conversion of PA into CDP-diacylglycerol. Fifth, CDP-diacylglycerol--glycerol-3-phosphate 3-phosphatidyltransferase synthesizes phosphatidylglycerophosphate (PGP). Sixth, phosphatidylglycerophosphatase and protein-tyrosine phosphatase dephosphorylates PGP to form phosphatidylglycerol (PG). Last, cardiolipin synthase catalyzes the synthesis of cardiolipin by transferring a phosphatidyl group from a second CDP-diacylglycerol to PG. It requires a divalent metal cation cofactor. Newly synthesized cardiolipins undergo remodeling, a process carried out by the enzyme tafazzin. A mutated tafazzin gene disrupts this post-synthetic remodeling and causes Barth syndrome (BTHS), an X-linked human disease (PMID: 16973164). BTHS patients seem to lack acyl specificity and consequently, many potential cardiolipin species can exist (PMID: 16226238).

## Proteins
Phosphatidate cytidylyltransferase 2 (CDS2, O95674); Cardiolipin synthase (CRLS1, Q9UJA2); CDP-diacylglycerol--glycerol-3-phosphate 3-phosphatidyltransferase, mitochondrial (PGS1, Q32NB8); Glycerol-3-phosphate acyltransferase 1, mitochondrial (GPAM, Q9HCL2); Glycerol-3-phosphate dehydrogenase [NAD(+)], cytoplasmic (GPD1, P21695); Phosphatidylglycerophosphatase and protein-tyrosine phosphatase 1 (PTPMT1, Q8WUK0); 1-acyl-sn-glycerol-3-phosphate acyltransferase epsilon (AGPAT5, Q9NUQ2)

## Metabolites
Anteisotridecanoyl-CoA; CDP-DG(a-13:0/i-20:0); CDP-DG(i-14:0/a-21:0); CL(a-13:0/i-20:0/i-14:0/a-21:0); Coenzyme A; Cytidine monophosphate; Cytidine triphosphate; Dihydroxyacetone phosphate; Glycerol 3-phosphate; Hydrogen Ion; Isoeicosanoyl-CoA; LPA(a-13:0/0:0); NAD; NADH; PA(a-13:0/i-20:0); PG(a-13:0/i-20:0); PGP(a-13:0/i-20:0); Phosphate; Pyrophosphate; Water

## Reactions and transport
1. NADH + Dihydroxyacetone phosphate + Hydrogen Ion => NAD + Glycerol 3-phosphate; enzyme: Glycerol-3-phosphate dehydrogenase [NAD(+)], cytoplasmic (GPD1)
2. Anteisotridecanoyl-CoA + Glycerol 3-phosphate => Coenzyme A + LPA(a-13:0/0:0); enzyme: Glycerol-3-phosphate acyltransferase 1, mitochondrial (GPAM)
3. LPA(a-13:0/0:0) + Isoeicosanoyl-CoA => Coenzyme A + PA(a-13:0/i-20:0); enzyme: 1-acyl-sn-glycerol-3-phosphate acyltransferase epsilon (AGPAT5)
4. Cytidine triphosphate + PA(a-13:0/i-20:0) => CDP-DG(a-13:0/i-20:0) + Pyrophosphate; enzyme: Phosphatidate cytidylyltransferase 2 (CDS2); EC 2.7.7.41
5. CDP-DG(a-13:0/i-20:0) + Glycerol 3-phosphate => Cytidine monophosphate + PGP(a-13:0/i-20:0); enzyme: CDP-diacylglycerol--glycerol-3-phosphate 3-phosphatidyltransferase, mitochondrial (PGS1); EC 2.7.8.5
6. Water + PGP(a-13:0/i-20:0) => PG(a-13:0/i-20:0) + Phosphate; enzyme: Phosphatidylglycerophosphatase and protein-tyrosine phosphatase 1 (PTPMT1)
7. PG(a-13:0/i-20:0) + CDP-DG(i-14:0/a-21:0) => Cytidine monophosphate + CL(a-13:0/i-20:0/i-14:0/a-21:0); enzyme: Cardiolipin synthase (CRLS1)

## Linked pathways
Glycolysis via Dihydroxyacetone phosphate

## References
PMID 16678169, PMID 21173190, PMID 22409430, PMID 18238778, PMID 16460752, PMID 24549054, PMID 7772607, PMID 14702039, PMID 17974005